Path2Models BMID000000140208: Phenylpropanoid biosynthesis
Organism: Yersinia pseudotuberculosis serotype O:3 (strain YPIII)
4 reactions and 3 genes.
The model assigns no subsystems; reactions are grouped by the KEGG pathway of their KEGG reaction, so a group may be only a fragment of its pathway. Arrows are two-way because the pipeline did not curate directions.

reaction | equation | compartment | EC | gene rule | PMID
MNXR15520_i: Donor:hydrogen-peroxide oxidoreductase | 4-hydroxycinnamyl alcohol <-> p-hydroxyphenyl lignin | intracellular | 1.11.1.21, 1.11.1.7 | YPK_3388 | -
MNXR15083_i: Donor:hydrogen-peroxide oxidoreductase | coniferol <-> guaiacyl lignin | intracellular | 1.11.1.21, 1.11.1.7 | YPK_3388 | -
MNXR35951_i: Donor:hydrogen-peroxide oxidoreductase | sinapyl alcohol <-> syringal lignin | intracellular | 1.11.1.21, 1.11.1.7 | YPK_3388 | -
MNXR942_i: beta-D-Glucosyl-2-coumarinate glucohydrolase | H2O + cis-beta-D-glucosyl-2-hydroxycinnamate <-> cis-2-coumarate + D-glucopyranose | intracellular | 3.2.1.21 | YPK_0593 or YPK_3072 | -